One subsystem of Coproplasma_stercorigallinarum_corn_gapFilled_adapted (ParkinsonLab/Chicken_microbiome), a genome-scale metabolic model of an organism or community that the file does not name: 4 reactions and 4 genes.

1. propanoyl-CoA:phosphate propanoyltransferase, EC 2.3.1.222
   Phosphate + Propionyl-CoA <-> CoA + Propionyl phosphate  (cytosol)
   Genes: k141_1198_1443_2444

2. Glycerol:NAD+ oxidoreductase, EC 1.1.1.21, 1.1.1.139
   NAD + Glycerol <-> H+ + NADH + D-Glyceraldehyde  (cytosol)
   Genes: k141_536_8611_9744 or k141_811_4488_5300

3. Propane-1,3-diol:NAD+ 1-oxidoreductase, EC 1.1.1.202
   H+ + NADH + Propanal <-> NAD + Optal  (cytosol)
   Genes: k141_536_8611_9744

4. ATP:branched-chain-fatty-acid 1-phosphotransferase, EC 2.7.2.7, 2.7.2.1, 2.7.2.15, 2.7.2.14
   H+ + ATP + Isobutyrate <-> ADP + 2-Methylpropionyl phosphate  (cytosol)
   Genes: k141_639_1_1119

Genes: k141_1198_1443_2444, k141_536_8611_9744, k141_811_4488_5300, k141_639_1_1119

Subsystem: (S)-propane-1,2-diol degradation